1946064.0 (lanl/friendlyNets): Carbon fixation in photosynthetic organisms
Organism: Atopobium sp. UBA1382
4 reactions and 10 genes.
The model file names no subsystems; reactions are grouped by the subsystem or pathway that their identifiers have in BiGG, VMH, KEGG or MetaCyc, so a group may be only a fragment of its pathway.

- Sedoheptulose 1,7-bisphosphate ⇌ D-Erythrose4-phosphate + Glycerone-phosphate in the cytosol. Sedoheptulose 1,7-bisphosphate D-glyceraldehyde-3-phosphate-lyase (EC 4.1.2.-, 4.1.2.13), encoded by QUC04523.1.
- D-fructose-6-phosphate + Glyceraldehyde3-phosphate ⇌ D-Xylulose5-phosphate + D-Erythrose4-phosphate in the cytosol. D-Fructose 6-phosphate:D-glyceraldehyde-3-phosphate glycolaldehyde transferase (EC 2.2.1.1), encoded by QUC03513.1 or QUC02876.1 or QUC02320.1 or QUC05011.1 or QUC02877.1 or QUC02319.1 or QUC03202.1 or QUC03514.1.
- Phosphate + D-fructose-6-phosphate → H2O + Acetylphosphate + D-Erythrose4-phosphate in the cytosol. D-fructose-6-phosphate D-erythrose-4-phosphate-lyase (adding phosphate; acetyl-phosphate-forming) (EC 4.1.2.22), encoded by QUC02869.1.
- 6-O-phosphonato-beta-D-fructofuranose + Phosphate → H2O + Acetylphosphate + D-Erythrose4-phosphate in the cytosol. D-fructose-6-phosphate D-erythrose-4-phosphate-lyase (adding phosphate, acetyl-phosphate-forming) (EC 4.1.2.22), no gene assigned.

Genes: QUC04523.1, QUC02869.1, QUC03513.1, QUC02876.1, QUC02320.1, QUC05011.1, QUC02877.1, QUC02319.1, QUC03202.1, QUC03514.1